A KEGG organism pathway
Organism: Xanthomonas citri pv. citri MN12 (Prokaryotes > Bacteria > other Gammaproteobacteria > Xanthomonas)
The steps and any description are KEGG's general ones. This genome's genes are matched to them by orthology.

Genes
* J164_00825: Beta-galactosidase/beta-glucuronidase [K01190; EC 3.2.1.23]
* J164_01448: beta-galactosidase [K01190; EC 3.2.1.23]
* J164_04381: Beta-galactosidase/beta-glucuronidase [K01190; EC 3.2.1.23]
* J164_03235: N-acetyl-beta-hexosaminidase [K12373; EC 3.2.1.52]
* J164_03236: beta-mannosidase [K01192; EC 3.2.1.25]
* J164_01446: Alpha-L-fucosidase [K01206; EC 3.2.1.51]
* J164_03233: Alpha-L-fucosidase [K01206; EC 3.2.1.51]
* J164_01917: hypothetical protein [K15923; EC 3.2.1.51]
* J164_03252: asparaginase [K01444; EC 3.5.1.26]
* J164_01308: O-Glycosyl hydrolase [K01201; EC 3.2.1.45]

The pathway described above: Other glycan degradation - Xanthomonas citri pv. citri MN12
KEGG pathway xcm00511
Class: Metabolism > Glycan biosynthesis and metabolism
